Biosynthesis of secondary metabolites - Phaeobacter inhibens 2.10 (part 3 of 3)
KEGG pathway pgl01110
Organism: Phaeobacter inhibens 2.10 (Prokaryotes > Bacteria > Alphaproteobacteria > Phaeobacter)
Derived from the reference map by orthology, which does not show that the pathway is active here.

Further reactions
Phosphatidylethanolamine <=> Phosphatidyl-N-methylethanolamine. S-Adenosyl-L-methionine + Phosphatidylethanolamine <=> S-Adenosyl-L-homocysteine + Phosphatidyl-N-methylethanolamine (R02056, EC 2.1.1.17). Catalysed by phosphatidylethanolamine/phosphatidyl-N-methylethanolamine N-methyltransferase: pmtA (PGA2_c27520).
Phosphatidyl-N-methylethanolamine <=> Phosphatidyl-N-dimethylethanolamine. S-Adenosyl-L-methionine + Phosphatidyl-N-methylethanolamine <=> S-Adenosyl-L-homocysteine + Phosphatidyl-N-dimethylethanolamine (R03424, EC 2.1.1.71). Catalysed by phosphatidylethanolamine/phosphatidyl-N-methylethanolamine N-methyltransferase: pmtA.
Phosphatidyl-N-dimethylethanolamine <=> Phosphatidylcholine. S-Adenosyl-L-methionine + Phosphatidyl-N-dimethylethanolamine <=> S-Adenosyl-L-homocysteine + Phosphatidylcholine (R01320, EC 2.1.1.71). Catalysed by phosphatidylethanolamine/phosphatidyl-N-methylethanolamine N-methyltransferase: pmtA.
ADP <=> ATP. ATP + NDP <=> ADP + Nucleoside triphosphate (R00331, EC 2.7.4.6). Catalysed by nucleoside-diphosphate kinase: ndk (PGA2_c18460).
L-Glutamate 5-semialdehyde <=> L-Glutamyl 5-phosphate. L-Glutamate 5-semialdehyde + Orthophosphate + NADP+ <=> L-Glutamyl 5-phosphate + NADPH + H+ (R03313, EC 1.2.1.41). Catalysed by glutamate-5-semialdehyde dehydrogenase: proA (PGA2_c15410).
N-Acetyl-L-glutamate 5-semialdehyde <=> N-Acetyl-L-glutamate 5-phosphate. N-Acetyl-L-glutamate 5-semialdehyde + Orthophosphate + NADP+ <=> N-Acetyl-L-glutamate 5-phosphate + NADPH + H+ (R03443, EC 1.2.1.38). Catalysed by N-acetyl-gamma-glutamyl-phosphate reductase: argC (PGA2_c16880).
L-Ornithine <=> Putrescine. L-Ornithine <=> Putrescine + CO2 (R00670, EC 4.1.1.17). Catalysed by ornithine decarboxylase: PGA2_c03350, PGA2_c11480.
S-Adenosylmethioninamine + Putrescine <=> Spermidine. S-Adenosylmethioninamine + Putrescine <=> 5'-Methylthioadenosine + Spermidine (R01920, EC 2.5.1.16). Catalysed by spermidine synthase: speE (PGA2_c14360).
L-Ornithine <=> L-Proline. L-Ornithine <=> L-Proline + Ammonia (R00671, EC 4.3.1.12). Catalysed by ornithine cyclodeaminase: arcB (PGA2_c16220).
sn-Glycerol 3-phosphate <=> Glycerone phosphate. sn-Glycerol 3-phosphate + NAD+ <=> Glycerone phosphate + NADH + H+ (R00842, EC 1.1.1.94). Catalysed by glycerol-3-phosphate dehydrogenase (NAD(P)+): gpsA (PGA2_c33680).
sn-Glycerol 3-phosphate <=> Glycerone phosphate. sn-Glycerol 3-phosphate + NADP+ <=> Glycerone phosphate + NADPH + H+ (R00844, EC 1.1.1.94). Catalysed by glycerol-3-phosphate dehydrogenase (NAD(P)+): gpsA.
sn-Glycerol 3-phosphate <=> Glycerone phosphate. sn-Glycerol 3-phosphate + FAD <=> Glycerone phosphate + FADH2 (R00848, EC 1.1.5.3). Catalysed by glycerol-3-phosphate dehydrogenase: glpD (PGA2_c08000).
sn-Glycerol 3-phosphate <=> 1-Acyl-sn-glycerol 3-phosphate. sn-Glycerol 3-phosphate + Acyl-CoA <=> 1-Acyl-sn-glycerol 3-phosphate + CoA (R00851, EC 2.3.1.15). Catalysed by glycerol-3-phosphate O-acyltransferase: PGA2_c03410.
sn-Glycerol 3-phosphate <=> 1-Acyl-sn-glycerol 3-phosphate. Acyl phosphate + sn-Glycerol 3-phosphate <=> 1-Acyl-sn-glycerol 3-phosphate + Orthophosphate (R12241, EC 2.3.1.275). Catalysed by acyl phosphate:glycerol-3-phosphate acyltransferase: plsY (PGA2_c02600).
D-Ribulose 5-phosphate <=> D-Xylulose 5-phosphate (R01529, EC 5.1.3.1). Catalysed by ribulose-phosphate 3-epimerase: rpe (PGA2_c03720).
2-Polyprenyl-6-methoxyphenol <=> 2-Polyprenyl-6-methoxy-1,4-benzoquinone. 2-Polyprenyl-6-methoxyphenol + Oxygen <=> 2-Polyprenyl-6-methoxy-1,4-benzoquinone + H2O (R08773, EC 1.14.13.-). Catalysed by 2-octaprenyl-6-methoxyphenol hydroxylase: PGA2_c06180, PGA2_c31530.
2-Polyprenyl-6-methoxy-1,4-benzoquinone <=> 2-Polyprenyl-3-methyl-6-methoxy-1,4-benzoquinone. 2-Polyprenyl-6-methoxy-1,4-benzoquinone + S-Adenosyl-L-methionine <=> 2-Polyprenyl-3-methyl-6-methoxy-1,4-benzoquinone + S-Adenosyl-L-homocysteine (R08774). Catalysed by demethylmenaquinone methyltransferase / 2-methoxy-6-polyprenyl-1,4-benzoquinol methylase: ubiE.
D-Fructose 1,6-bisphosphate <=> Glycerone phosphate + D-Glyceraldehyde 3-phosphate (R01068, EC 4.1.2.13). Catalysed by fructose-bisphosphate aldolase, class I: fda (PGA2_c21930); fructose-bisphosphate aldolase, class II: PGA2_c06720.
D-Glyceraldehyde 3-phosphate <=> Glycerone phosphate (R01015, EC 5.3.1.1). Catalysed by triosephosphate isomerase (TIM): tpiA (PGA2_c19490).
D-Glyceraldehyde 3-phosphate <=> 3-Phospho-D-glyceroyl phosphate. D-Glyceraldehyde 3-phosphate + Orthophosphate + NAD+ <=> 3-Phospho-D-glyceroyl phosphate + NADH + H+ (R01061, EC 1.2.1.12). Catalysed by glyceraldehyde 3-phosphate dehydrogenase (phosphorylating): gapA (PGA2_c05070), gapB (PGA2_c17050), gap (PGA2_c25500).
D-Glyceraldehyde 3-phosphate + D-Fructose 6-phosphate <=> D-Erythrose 4-phosphate + D-Xylulose 5-phosphate. D-Fructose 6-phosphate + D-Glyceraldehyde 3-phosphate <=> D-Erythrose 4-phosphate + D-Xylulose 5-phosphate (R01067, EC 2.2.1.1). Catalysed by transketolase: tktA (PGA2_c17030).
D-Glyceraldehyde 3-phosphate + Sedoheptulose 7-phosphate <=> D-Xylulose 5-phosphate + D-Ribose 5-phosphate. Sedoheptulose 7-phosphate + D-Glyceraldehyde 3-phosphate <=> D-Ribose 5-phosphate + D-Xylulose 5-phosphate (R01641, EC 2.2.1.1). Catalysed by transketolase: tktA.
D-Ribose 5-phosphate <=> 5-Phospho-alpha-D-ribose 1-diphosphate. ATP + D-Ribose 5-phosphate <=> AMP + 5-Phospho-alpha-D-ribose 1-diphosphate (R01049, EC 2.7.6.1). Catalysed by ribose-phosphate pyrophosphokinase: prs (PGA2_c23050).
D-Ribose 5-phosphate <=> D-Ribulose 5-phosphate (R01056, EC 5.3.1.6). Catalysed by ribose 5-phosphate isomerase A: rpiA (PGA2_c21700); ribose 5-phosphate isomerase B: rpiB (PGA2_c10580).
D-Glyceraldehyde 3-phosphate + Sedoheptulose 7-phosphate <=> D-Erythrose 4-phosphate + D-Fructose 6-phosphate. Sedoheptulose 7-phosphate + D-Glyceraldehyde 3-phosphate <=> D-Erythrose 4-phosphate + D-Fructose 6-phosphate (R08575, EC 2.2.1.2). Catalysed by transaldolase: tal (PGA2_c05340).
D-Fructose 6-phosphate <=> D-Fructose 1,6-bisphosphate. D-Fructose 1,6-bisphosphate + H2O <=> D-Fructose 6-phosphate + Orthophosphate (R00762, EC 3.1.3.11). Catalysed by fructose-1,6-bisphosphatase II / sedoheptulose-1,7-bisphosphatase: glpX (PGA2_c08380).
2-Oxoadipate <=> Glutaryl-CoA. 2-Oxoadipate + CoA + NAD+ <=> Glutaryl-CoA + CO2 + NADH + H+ (R01933, EC 1.2.1.-). Catalysed by dihydrolipoyl dehydrogenase: lpdA, lpd, lpdA1; 2-oxoglutarate dehydrogenase E2 component (dihydrolipoamide succinyltransferase): sucB.
Glutaryl-CoA <=> Crotonoyl-CoA. Glutaryl-CoA + Electron-transferring flavoprotein <=> Crotonoyl-CoA + Reduced electron-transferring flavoprotein + CO2 (R02488, EC 1.3.8.6). Catalysed by glutaryl-CoA dehydrogenase: PGA2_c15580.
N6-(L-1,3-Dicarboxypropyl)-L-lysine <=> L-Lysine. N6-(L-1,3-Dicarboxypropyl)-L-lysine + NAD+ + H2O <=> L-Lysine + 2-Oxoglutarate + NADH + H+ (R00715, EC 1.5.1.7). Catalysed by saccharopine dehydrogenase (NAD+, L-lysine forming): PGA2_c30960.
Indole <=> L-Tryptophan. L-Serine + Indole <=> L-Tryptophan + H2O (R00674, EC 4.2.1.20). Catalysed by tryptophan synthase alpha chain: trpA; tryptophan synthase beta chain: trpB.
S-Adenosyl-L-methionine <=> S-Adenosylmethioninamine. S-Adenosyl-L-methionine + H+ <=> S-Adenosylmethioninamine + CO2 (R00178, EC 4.1.1.50). Catalysed by S-adenosylmethionine decarboxylase: speH (PGA2_c14370).
L-Arginine <=> Urea + L-Ornithine. L-Arginine + H2O <=> L-Ornithine + Urea (R00551, EC 3.5.3.1). Catalysed by arginase: arcA (PGA2_c16200).
Agmatine <=> Putrescine. Agmatine + H2O <=> Putrescine + Urea (R01157, EC 3.5.3.11). Catalysed by agmatinase: speB2 (PGA2_c18640).
Agmatine <=> N-Carbamoylputrescine. Agmatine + H2O <=> N-Carbamoylputrescine + Ammonia (R01416, EC 3.5.3.12). Catalysed by agmatine deiminase: PGA2_c24520.
Propanoyl-CoA <=> (S)-Methylmalonyl-CoA. ATP + Propanoyl-CoA + HCO3- <=> ADP + Orthophosphate + (S)-Methylmalonyl-CoA (R01859, EC 6.4.1.3). Catalysed by propionyl-CoA carboxylase alpha subunit: pccA (PGA2_c20490); propionyl-CoA carboxylase beta subunit: pccB (PGA2_c20530).
Prephenate <=> 3-(4-Hydroxyphenyl)pyruvate. Prephenate + NAD+ <=> 3-(4-Hydroxyphenyl)pyruvate + CO2 + NADH + H+ (R01728, EC 1.3.1.12). Catalysed by cyclohexadieny/prephenate dehydrogenase: tyrC; prephenate dehydrogenase: PGA2_c06250.
Isocitrate <=> Oxalosuccinate. Isocitrate + NADP+ <=> Oxalosuccinate + NADPH + H+ (R01899, EC 1.1.1.42). Catalysed by isocitrate dehydrogenase: icd (PGA2_c26340).
Oxalosuccinate <=> 2-Oxoglutarate. Oxalosuccinate <=> 2-Oxoglutarate + CO2 (R00268, EC 1.1.1.42). Catalysed by isocitrate dehydrogenase: icd.
(S)-Malate <=> Fumarate. (S)-Malate <=> Fumarate + H2O (R01082, EC 4.2.1.2). Catalysed by fumarate hydratase, class II: fumC (PGA2_c13450).
D-Glucose 1-phosphate <=> alpha-D-Glucose 6-phosphate (R00959, EC 5.4.2.2). Catalysed by phosphomannomutase / phosphoglucomutase: algC.
alpha-D-Glucose 6-phosphate <=> beta-D-Glucose 6-phosphate (R02739, EC 5.3.1.9). Catalysed by glucose-6-phosphate isomerase: pgi (PGA2_c25980).
beta-D-Glucose 6-phosphate <=> D-Glucono-1,5-lactone 6-phosphate. beta-D-Glucose 6-phosphate + NADP+ <=> D-Glucono-1,5-lactone 6-phosphate + NADPH + H+ (R02736, EC 1.1.1.363, 1.1.1.49). Catalysed by glucose-6-phosphate 1-dehydrogenase: zwf1 (PGA2_c15050), zwf2 (PGA2_c25990).
D-Glucono-1,5-lactone 6-phosphate <=> 6-Phospho-D-gluconate. D-Glucono-1,5-lactone 6-phosphate + H2O <=> 6-Phospho-D-gluconate (R02035, EC 3.1.1.31). Catalysed by 6-phosphogluconolactonase: pgl (PGA2_c15060).
beta-D-Glucose 6-phosphate <=> D-Glucono-1,5-lactone 6-phosphate. beta-D-Glucose 6-phosphate + NAD+ <=> D-Glucono-1,5-lactone 6-phosphate + NADH + H+ (R10907, EC 1.1.1.363). Catalysed by glucose-6-phosphate 1-dehydrogenase: zwf1, zwf2.
alpha-D-Glucose 6-phosphate <=> beta-D-Fructose 6-phosphate (R02740, EC 5.3.1.9). Catalysed by glucose-6-phosphate isomerase: pgi.
alpha-D-Glucose 6-phosphate <=> D-Fructose 6-phosphate (R13199, EC 5.3.1.9). Catalysed by glucose-6-phosphate isomerase: pgi.
D-Glucose 1-phosphate <=> D-Glucose 6-phosphate (R08639, EC 5.4.2.2). Catalysed by phosphomannomutase / phosphoglucomutase: algC.
D-Glucose 6-phosphate <=> D-Glucose. ATP + D-Glucose <=> ADP + D-Glucose 6-phosphate (R00299, EC 2.7.1.2). Catalysed by glucokinase: glk (PGA2_c04980).
D-Glucose 6-phosphate <=> D-Fructose 6-phosphate (R00771, EC 5.3.1.9). Catalysed by glucose-6-phosphate isomerase: pgi.
1D-myo-Inositol 3-phosphate <=> myo-Inositol. 1D-myo-Inositol 3-phosphate + H2O <=> myo-Inositol + Orthophosphate (R01187, EC 3.1.3.25). Catalysed by myo-inositol-1(or 4)-monophosphatase: suhB1 (PGA2_c11550), suhB2 (PGA2_c31750).
myo-Inositol <=> 2,4,6/3,5-Pentahydroxycyclohexanone. myo-Inositol + NAD+ <=> 2,4,6/3,5-Pentahydroxycyclohexanone + NADH + H+ (R01183, EC 1.1.1.18). Catalysed by myo-inositol 2-dehydrogenase / D-chiro-inositol 1-dehydrogenase: idhA (PGA2_c06710).
L-Homoserine <=> O-Succinyl-L-homoserine. Succinyl-CoA + L-Homoserine <=> CoA + O-Succinyl-L-homoserine (R01777, EC 2.3.1.46). Catalysed by homoserine O-succinyltransferase/O-acetyltransferase: metA (PGA2_c14480).
Succinate <=> Succinyl-CoA. ATP + Succinate + CoA <=> ADP + Orthophosphate + Succinyl-CoA (R00405, EC 6.2.1.5). Catalysed by succinyl-CoA synthetase alpha subunit: sucD (PGA2_c03180); succinyl-CoA synthetase beta subunit: sucC (PGA2_c03190).
Succinate <=> Fumarate. Quinone + Succinate <=> Hydroquinone + Fumarate (R02164, EC 1.3.5.1). Catalysed by succinate dehydrogenase flavoprotein subunit: sdhA (PGA2_c03320); succinate dehydrogenase iron-sulfur subunit: sdhB (PGA2_c03340); succinate dehydrogenase cytochrome b subunit: sdhC (PGA2_c03300); succinate dehydrogenase membrane anchor subunit: sdhD (PGA2_c03310).
L-Threonine <=> Glycine. L-Threonine <=> Glycine + Acetaldehyde (R00751, EC 4.1.2.48). Catalysed by threonine aldolase: ltaE1 (PGA2_c23010), ltaE2 (PGA2_c23480), ltaE3 (PGA2_c23490), ltaA (PGA2_c23500).
L-Threonine <=> 2-Oxobutanoate. L-Threonine <=> 2-Oxobutanoate + Ammonia (R00996, EC 4.3.1.19). Catalysed by threonine dehydratase: PGA2_c04140, ilvA, PGA2_c34470.
Penicillin <=> 6-Aminopenicillanate. Penicillin + H2O <=> Carboxylate + 6-Aminopenicillanate (R02170, EC 3.5.1.11). Catalysed by penicillin G amidase: quiP (PGA2_c14760).
Penicillin <=> Penicilloic acid. Penicillin + H2O <=> Penicilloic acid (R06363, EC 3.5.2.6). Catalysed by beta-lactamase class A: bla (PGA2_c09680).
Fe-coproporphyrin III <=> Coproporphyrin III. Fe-coproporphyrin III + 2 H+ <=> Coproporphyrin III + Fe2+ (R11329, EC 4.99.1.9). Catalysed by protoporphyrin/coproporphyrin ferrochelatase: hemH.
Aminofructose 6-phosphate <=> Iminoerythrose 4-phosphate. Aminofructose 6-phosphate + D-Ribose 5-phosphate <=> Iminoerythrose 4-phosphate + Sedoheptulose 7-phosphate (R06590, EC 2.2.1.1). Catalysed by transketolase: tktA.
AMP <=> ADP. ATP + AMP <=> 2 ADP (R00127, EC 2.7.4.3). Catalysed by adenylate kinase: adk1 (PGA2_c12890), adk2 (PGA2_c29010).
IMP <=> 1-(5'-Phosphoribosyl)-5-formamido-4-imidazolecarboxamide. IMP + H2O <=> 1-(5'-Phosphoribosyl)-5-formamido-4-imidazolecarboxamide (R01127, EC 3.5.4.10). Catalysed by phosphoribosylaminoimidazolecarboxamide formyltransferase / IMP cyclohydrolase: purH (PGA2_c31120).
IMP <=> Xanthosine 5'-phosphate. IMP + NAD+ + H2O <=> Xanthosine 5'-phosphate + NADH + H+ (R01130, EC 1.1.1.205). Catalysed by IMP dehydrogenase: guaB (PGA2_c15110).
Xanthosine 5'-phosphate <=> Xanthine. Xanthosine 5'-phosphate + Diphosphate <=> Xanthine + 5-Phospho-alpha-D-ribose 1-diphosphate (R02142, EC 2.4.2.22, 2.4.2.8). Catalysed by hypoxanthine phosphoribosyltransferase: hpt (PGA2_c14600); xanthine phosphoribosyltransferase: gpt (PGA2_c16650).
Xanthosine 5'-phosphate <=> Xanthosine. Xanthosine 5'-phosphate + H2O <=> Xanthosine + Orthophosphate (R02719, EC 3.1.3.5). Catalysed by 5'/3'-nucleotidase: surE (PGA2_c10620); 5'-nucleotidase / UDP-sugar diphosphatase: PGA2_c12160.
Xanthosine <=> Xanthine. Xanthosine + Orthophosphate <=> Xanthine + alpha-D-Ribose 1-phosphate (R02297, EC 2.4.2.1). Catalysed by purine-nucleoside phosphorylase: deoD (PGA2_c03370).
Sulfate <=> Adenylyl sulfate. ATP + Sulfate <=> Diphosphate + Adenylyl sulfate (R00529, EC 2.7.7.4). Catalysed by sulfate adenylyltransferase: PGA2_c22800.
N-Acetylornithine <=> L-Ornithine. N-Acetylornithine + H2O <=> Acetate + L-Ornithine (R00669, EC 3.5.1.16). Catalysed by acetylornithine deacetylase: argE1 (PGA2_c07610), argE2 (PGA2_c10010).
Ethanol <=> Acetaldehyde. Ethanol + NAD+ <=> Acetaldehyde + NADH + H+ (R00754, EC 1.1.1.1). Catalysed by S-(hydroxymethyl)glutathione dehydrogenase / alcohol dehydrogenase: frmA (PGA2_c02100).
5-Phosphoribosylamine <=> 5-Phospho-alpha-D-ribose 1-diphosphate. 5-Phosphoribosylamine + Diphosphate + L-Glutamate <=> L-Glutamine + 5-Phospho-alpha-D-ribose 1-diphosphate + H2O (R01072, EC 2.4.2.14). Catalysed by amidophosphoribosyltransferase: purF (PGA2_c10660).
L-Leucine <=> 4-Methyl-2-oxopentanoate. L-Leucine + H2O + NAD+ <=> 4-Methyl-2-oxopentanoate + Ammonia + NADH + H+ (R01088, EC 1.4.1.9). Catalysed by leucine dehydrogenase: ldh.
L-Leucine <=> 4-Methyl-2-oxopentanoate. L-Leucine + 2-Oxoglutarate <=> 4-Methyl-2-oxopentanoate + L-Glutamate (R01090, EC 2.6.1.42). Catalysed by branched-chain amino acid aminotransferase: PGA2_c03570, ilvE.
Butanoyl-CoA <=> Crotonoyl-CoA. Butanoyl-CoA + FAD <=> FADH2 + Crotonoyl-CoA (R01175, EC 1.3.8.7). Catalysed by acyl-CoA dehydrogenase: PGA2_c05140, PGA2_c12050, PGA2_c13710, acdA3 (PGA2_c32430).
alpha-D-Glucose <=> beta-D-Glucose (R01602, EC 5.1.3.3). Catalysed by aldose 1-epimerase: PGA2_239p0390.
beta-D-Glucose <=> beta-D-Glucose 6-phosphate. ATP + beta-D-Glucose <=> ADP + beta-D-Glucose 6-phosphate (R01600, EC 2.7.1.2). Catalysed by glucokinase: glk.
Apo-[acyl-carrier protein] <=> Acyl-carrier protein. CoA + Apo-[acyl-carrier protein] <=> Adenosine 3',5'-bisphosphate + Acyl-carrier protein (R01625, EC 2.7.8.7). Catalysed by holo-[acyl-carrier protein] synthase: acpS (PGA2_c29850).
alpha-D-Glucose <=> alpha-D-Glucose 6-phosphate. ATP + alpha-D-Glucose <=> ADP + alpha-D-Glucose 6-phosphate (R01786, EC 2.7.1.2). Catalysed by glucokinase: glk.
(S)-3-Hydroxybutanoyl-CoA <=> Acetoacetyl-CoA. (S)-3-Hydroxybutanoyl-CoA + NAD+ <=> Acetoacetyl-CoA + NADH + H+ (R01975, EC 1.1.1.35). Catalysed by 3-hydroxyacyl-CoA dehydrogenase / enoyl-CoA hydratase / 3-hydroxybutyryl-CoA epimerase: fadJ (PGA2_c12020).
N-Acetylornithine <=> N-Acetyl-L-glutamate 5-semialdehyde. N-Acetylornithine + 2-Oxoglutarate <=> N-Acetyl-L-glutamate 5-semialdehyde + L-Glutamate (R02283, EC 2.6.1.11). Catalysed by acetylornithine/N-succinyldiaminopimelate aminotransferase: argD (PGA2_c22260).
Prunasin <=> Mandelonitrile. Prunasin + H2O <=> Mandelonitrile + D-Glucose (R02558, EC 3.2.1.21). Catalysed by beta-glucosidase: bglA.
Prunasin <=> Amygdalin. Prunasin + D-Glucose <=> Amygdalin + H2O (R02985, EC 3.2.1.21). Catalysed by beta-glucosidase: bglA.
(S)-3-Hydroxybutanoyl-CoA <=> Crotonoyl-CoA. (S)-3-Hydroxybutanoyl-CoA <=> Crotonoyl-CoA + H2O (R03026, EC 4.2.1.150, 4.2.1.17). Catalysed by short-chain-enoyl-CoA hydratase: PGA2_c34680; 3-hydroxyacyl-CoA dehydrogenase / enoyl-CoA hydratase / 3-hydroxybutyryl-CoA epimerase: fadJ.
(S)-2-Methylbutanoyl-CoA <=> 2-Methylbut-2-enoyl-CoA. (S)-2-Methylbutanoyl-CoA + Acceptor <=> 2-Methylbut-2-enoyl-CoA + Reduced acceptor (R03172, EC 1.3.8.7). Catalysed by acyl-CoA dehydrogenase: PGA2_c05140, PGA2_c12050, PGA2_c13710, acdA3.
5-Phosphoribosylamine <=> 5'-Phosphoribosylglycinamide. ATP + 5-Phosphoribosylamine + Glycine <=> ADP + Orthophosphate + 5'-Phosphoribosylglycinamide (R04144, EC 6.3.4.13). Catalysed by phosphoribosylamine---glycine ligase: purD (PGA2_c21570).
5'-Phosphoribosylglycinamide <=> 5'-Phosphoribosyl-N-formylglycinamide. 10-Formyltetrahydrofolate + 5'-Phosphoribosylglycinamide <=> Tetrahydrofolate + 5'-Phosphoribosyl-N-formylglycinamide (R04325, EC 2.1.2.2). Catalysed by phosphoribosylglycinamide formyltransferase 1: purN (PGA2_c13220).
5'-Phosphoribosyl-N-formylglycinamide <=> 2-(Formamido)-N1-(5'-phosphoribosyl)acetamidine. ATP + 5'-Phosphoribosyl-N-formylglycinamide + L-Glutamine + H2O <=> ADP + Orthophosphate + 2-(Formamido)-N1-(5'-phosphoribosyl)acetamidine + L-Glutamate (R04463, EC 6.3.5.3). Catalysed by phosphoribosylformylglycinamidine synthase subunit PurS: purS (PGA2_c13350); phosphoribosylformylglycinamidine synthase subunit PurQ / glutaminase: purQ; phosphoribosylformylglycinamidine synthase subunit PurL: purL (PGA2_c16940).
2-(Formamido)-N1-(5'-phosphoribosyl)acetamidine <=> Aminoimidazole ribotide. ATP + 2-(Formamido)-N1-(5'-phosphoribosyl)acetamidine <=> ADP + Orthophosphate + Aminoimidazole ribotide (R04208, EC 6.3.3.1). Catalysed by phosphoribosylformylglycinamidine cyclo-ligase: purM (PGA2_c13210).
Aminoimidazole ribotide <=> 5-Carboxyamino-1-(5-phospho-D-ribosyl)imidazole. ATP + Aminoimidazole ribotide + HCO3- <=> ADP + Orthophosphate + 5-Carboxyamino-1-(5-phospho-D-ribosyl)imidazole (R07404, EC 6.3.4.18). Catalysed by 5-(carboxyamino)imidazole ribonucleotide synthase: purK (PGA2_c22870).
5-Carboxyamino-1-(5-phospho-D-ribosyl)imidazole <=> 1-(5-Phospho-D-ribosyl)-5-amino-4-imidazolecarboxylate (R07405, EC 5.4.99.18). Catalysed by 5-(carboxyamino)imidazole ribonucleotide mutase: purE (PGA2_c22860).
1-(5-Phospho-D-ribosyl)-5-amino-4-imidazolecarboxylate <=> 1-(5'-Phosphoribosyl)-5-amino-4-(N-succinocarboxamide)-imidazole. ATP + 1-(5-Phospho-D-ribosyl)-5-amino-4-imidazolecarboxylate + L-Aspartate <=> ADP + Orthophosphate + 1-(5'-Phosphoribosyl)-5-amino-4-(N-succinocarboxamide)-imidazole (R04591, EC 6.3.2.6). Catalysed by phosphoribosylaminoimidazole-succinocarboxamide synthase: purC (PGA2_c13340).
1-(5'-Phosphoribosyl)-5-amino-4-(N-succinocarboxamide)-imidazole <=> 1-(5'-Phosphoribosyl)-5-amino-4-imidazolecarboxamide. 1-(5'-Phosphoribosyl)-5-amino-4-(N-succinocarboxamide)-imidazole <=> Fumarate + 1-(5'-Phosphoribosyl)-5-amino-4-imidazolecarboxamide (R04559, EC 4.3.2.2). Catalysed by adenylosuccinate lyase: purB (PGA2_c17870).
1-(5'-Phosphoribosyl)-5-amino-4-imidazolecarboxamide <=> 1-(5'-Phosphoribosyl)-5-formamido-4-imidazolecarboxamide. 10-Formyltetrahydrofolate + 1-(5'-Phosphoribosyl)-5-amino-4-imidazolecarboxamide <=> Tetrahydrofolate + 1-(5'-Phosphoribosyl)-5-formamido-4-imidazolecarboxamide (R04560, EC 2.1.2.3). Catalysed by phosphoribosylaminoimidazolecarboxamide formyltransferase / IMP cyclohydrolase: purH.
(2S,3S)-3-Hydroxy-2-methylbutanoyl-CoA <=> 2-Methylacetoacetyl-CoA. (2S,3S)-3-Hydroxy-2-methylbutanoyl-CoA + NAD+ <=> 2-Methylacetoacetyl-CoA + NADH + H+ (R04203, EC 1.1.1.35). Catalysed by 3-hydroxyacyl-CoA dehydrogenase / enoyl-CoA hydratase / 3-hydroxybutyryl-CoA epimerase: fadJ.
(2S,3S)-3-Hydroxy-2-methylbutanoyl-CoA <=> 2-Methylbut-2-enoyl-CoA. (2S,3S)-3-Hydroxy-2-methylbutanoyl-CoA <=> 2-Methylbut-2-enoyl-CoA + H2O (R04204, EC 4.2.1.17). Catalysed by 3-hydroxyacyl-CoA dehydrogenase / enoyl-CoA hydratase / 3-hydroxybutyryl-CoA epimerase: fadJ.
2-Octaprenyl-6-methoxy-1,4-benzoquinone <=> 2-Octaprenyl-3-methyl-6-methoxy-1,4-benzoquinone. 2-Octaprenyl-6-methoxy-1,4-benzoquinone + S-Adenosyl-L-methionine <=> 2-Octaprenyl-3-methyl-6-methoxy-1,4-benzoquinone + S-Adenosyl-L-homocysteine (R04990). Catalysed by demethylmenaquinone methyltransferase / 2-methoxy-6-polyprenyl-1,4-benzoquinol methylase: ubiE.
2-Octaprenyl-3-methyl-5-hydroxy-6-methoxy-1,4-benzoquinone <=> Ubiquinone-8. 2-Octaprenyl-3-methyl-5-hydroxy-6-methoxy-1,4-benzoquinone + S-Adenosyl-L-methionine <=> Ubiquinone-8 + S-Adenosyl-L-homocysteine (R05614, EC 2.1.1.64). Catalysed by 2-polyprenyl-6-hydroxyphenyl methylase / 3-demethylubiquinone-9 3-methyltransferase: ubiG.
Lathosterol <=> 7-Dehydrocholesterol. Lathosterol + 2 Ferrocytochrome b5 + Oxygen + 2 H+ <=> 7-Dehydrocholesterol + 2 Ferricytochrome b5 + 2 H2O (R07215, EC 1.14.19.20). Catalysed by Delta7-sterol 5-desaturase: PGA2_c24130.
UDP-glucose <=> D-Glucose 1-phosphate. UTP + D-Glucose 1-phosphate <=> Diphosphate + UDP-glucose (R00289, EC 2.7.7.9). Catalysed by UTP--glucose-1-phosphate uridylyltransferase: celA (PGA2_c32690).
D-Fructose <=> D-Fructose 6-phosphate. ATP + D-Fructose <=> ADP + D-Fructose 6-phosphate (R00760, EC 2.7.1.4). Catalysed by fructokinase: frk (PGA2_c26020).
Sucrose <=> D-Fructose. Sucrose + H2O <=> D-Fructose + D-Glucose (R00801, EC 3.2.1.20). Catalysed by alpha-glucosidase: aglA (PGA2_c07670).
(S)-3-Methyl-2-oxopentanoic acid + Enzyme N6-(lipoyl)lysine <=> [Dihydrolipoyllysine-residue (2-methylpropanoyl)transferase] S-(2-methylbutanoyl)dihydrolipoyllysine + CO2 (R04225, EC 1.2.4.4). Catalysed by 2-oxoisovalerate dehydrogenase E1 component: PGA2_c31900.
Prephytoene diphosphate <=> all-trans-Phytoene + Diphosphate (R07270, EC 2.5.1.32). Catalysed by 15-cis-phytoene synthase: PGA2_c16280.
Episterol + 2 Ferrocytochrome b5 + Oxygen + 2 H+ <=> 5,7,24(28)-Ergostatrienol + 2 Ferricytochrome b5 + 2 H2O (R07505). Catalysed by Delta7-sterol 5-desaturase: PGA2_c24130.
Enzyme N6-(dihydrolipoyl)lysine + NAD+ <=> Enzyme N6-(lipoyl)lysine + NADH + H+ (R07618, EC 1.8.1.4). Catalysed by dihydrolipoyl dehydrogenase: lpdA, lpd, lpdA1.

Other genes on the map
ppdK (PGA2_c06070): pyruvate, phosphate dikinase PpdK [K01006; EC 2.7.9.1]
plsX (PGA2_c11090): fatty acid/phospholipid synthesis protein PlsX [K03621; EC 2.3.1.274]

Modules complete in this genome
Valine/isoleucine biosynthesis, pyruvate => valine / 2-oxobutanoate => isoleucine (M00019)
Cysteine biosynthesis, serine => cysteine (M00021)
Shikimate pathway, phosphoenolpyruvate + erythrose-4P => chorismate (M00022)
Tryptophan biosynthesis, chorismate => tryptophan (M00023)
C10-C20 isoprenoid biosynthesis, bacteria (M00364)
C5 isoprenoid biosynthesis, non-mevalonate pathway (M00096)
Leucine biosynthesis, 2-oxoisovalerate => 2-oxoisocaproate (M00432)
dTDP-L-Rha biosynthesis, Glc-1P => dTDP-L-Rha (M00793)

Related pathways
Glycolysis / Gluconeogenesis; Citrate cycle (TCA cycle); Pentose phosphate pathway; Ascorbate and aldarate metabolism; Steroid biosynthesis; Ubiquinone and other terpenoid-quinone biosynthesis; Arginine biosynthesis; Purine metabolism; Alanine, aspartate and glutamate metabolism; Glycine, serine and threonine metabolism; Monobactam biosynthesis; Cysteine and methionine metabolism; Valine, leucine and isoleucine degradation; Valine, leucine and isoleucine biosynthesis; Lysine biosynthesis; Penicillin and cephalosporin biosynthesis; Carbapenem biosynthesis; Histidine metabolism; Tryptophan metabolism; Phenylalanine, tyrosine and tryptophan biosynthesis; Novobiocin biosynthesis; Phenazine biosynthesis; Phosphonate and phosphinate metabolism; Cyanoamino acid metabolism; Starch and sucrose metabolism; Streptomycin biosynthesis; Polyketide sugar unit biosynthesis; Acarbose and validamycin biosynthesis; Glycerophospholipid metabolism; Glyoxylate and dicarboxylate metabolism; Butanoate metabolism; Riboflavin metabolism; Pantothenate and CoA biosynthesis; Porphyrin metabolism; Terpenoid backbone biosynthesis; Carotenoid biosynthesis; Biosynthesis of various plant secondary metabolites; Biosynthesis of siderophore group nonribosomal peptides
